Methane metabolism in an organism or community that the file does not name
Subsystem of S53_minglc_871_04-11-2021 (andreas-wagner-uzh/community-assembly-2022), a genome-scale metabolic model of an organism or community that the file does not name. It holds 3 reactions.
The model file names no subsystems; reactions are grouped by the subsystem or pathway that their identifiers have in BiGG, VMH, KEGG or MetaCyc, so a group may be only a fragment of its pathway.

reaction | equation | compartment | EC | gene rule | PMID
R08058: rxn07847 | Formaldehyde + H4MPT → H2O + 5,10-Methylenetetrahydromethanopterin | cytosol | - | - | -
R01068: D-Fructose-1,6-bisphosphate D-glyceraldehyde-3-phosphate-lyase | Glycerone-phosphate + Glyceraldehyde3-phosphate → D-fructose-1,6-bisphosphate | cytosol | - | - | -
R07476: (2R)-O-phospho-3-sulfolactate sulfo-lyase | (2R)-Phosphosulfolactate ⇌ Phosphoenolpyruvate + Sulfite | cytosol | - | - | -